# Glutathione metabolism - Devosia sp. MC521
KEGG pathway devo00480
Organism: Devosia sp. MC521 (Prokaryotes > Bacteria > Alphaproteobacteria > Devosia)
The steps and any description are KEGG's general ones. This genome's genes are matched to them by orthology.
Class: Metabolism > Metabolism of other amino acids

Glutathione biosynthesis, glutamate => glutathione (module M00118, complete in this genome)
1. L-Glutamate => gamma-L-Glutamyl-L-cysteine. ATP + L-Glutamate + L-Cysteine <=> ADP + Orthophosphate + gamma-L-Glutamyl-L-cysteine (R00894, EC 6.3.2.2). Catalysed by glutamate---cysteine ligase: H4N61_02255.
2. gamma-L-Glutamyl-L-cysteine => Glutathione. ATP + gamma-L-Glutamyl-L-cysteine + Glycine <=> ADP + Orthophosphate + Glutathione (R00497, EC 6.3.2.3). Catalysed by glutathione synthase: gshB (H4N61_17505).

Further reactions
5-Oxoproline => L-Glutamate. ATP + 5-Oxoproline + 2 H2O <=> ADP + Orthophosphate + L-Glutamate (R00251, EC 3.5.2.9). Catalysed by 5-oxoprolinase (ATP-hydrolysing) subunit A: pxpA (H4N61_09730).
NADPH + Glutathione disulfide => NADP+ + Glutathione. 2 Glutathione + NADP+ <=> Glutathione disulfide + NADPH + H+ (R00115, EC 1.8.1.7). Catalysed by glutathione reductase (NADPH): gor (H4N61_04085).
Glutathione => Cys-Gly + L-Glutamate. Glutathione + H2O <=> Cys-Gly + L-Glutamate (R00494, EC 3.4.19.13). Catalysed by gamma-glutamyltranspeptidase / glutathione hydrolase: H4N61_08530.
Cys-Gly => Glycine + L-Cysteine. Cys-Gly + H2O <=> L-Cysteine + Glycine (R00899, EC 3.4.11.1, 3.4.11.2). Catalysed by leucyl aminopeptidase: H4N61_01575; aminopeptidase N: pepN (H4N61_03985).
Glutathione + L-Amino acid => (5-L-Glutamyl)-L-amino acid + Cys-Gly. Glutathione + L-Amino acid <=> Cys-Gly + (5-L-Glutamyl)-L-amino acid (R01262, EC 2.3.2.2). Catalysed by gamma-glutamyltranspeptidase / glutathione hydrolase: H4N61_08530.
RX + Glutathione => R-S-Glutathione. RX + Glutathione <=> Halide + R-S-Glutathione (R03522, EC 2.5.1.18). Catalysed by glutathione S-transferase: H4N61_10030, H4N61_13575, H4N61_15480, H4N61_15485, H4N61_15860, H4N61_18160.
R-S-Glutathione => R-S-Cysteinylglycine + L-Glutamate. R-S-Glutathione + H2O <=> R-S-Cysteinylglycine + L-Glutamate (R03916, EC 2.3.2.2). Catalysed by gamma-glutamyltranspeptidase / glutathione hydrolase: H4N61_08530.
R-S-Cysteinylglycine => S-Substituted L-cysteine + Glycine. R-S-Cysteinylglycine + H2O <=> S-Substituted L-cysteine + Glycine (R04951, EC 3.4.11.1, 3.4.11.2). Catalysed by leucyl aminopeptidase: H4N61_01575; aminopeptidase N: pepN.
Glutathione <=> Cys-Gly + 5-Oxoproline (R11861, EC 4.3.2.7). Catalysed by glutathione-specific gamma-glutamylcyclotransferase: H4N61_15700, H4N61_15745.
Glutathione => Glutathione disulfide. 2 Glutathione + ROOH <=> Glutathione disulfide + H2O + ROH (R12578, EC 1.11.1.27). Catalysed by glutaredoxin/glutathione-dependent peroxiredoxin: H4N61_02410.
NADP+ => NADPH. Isocitrate + NADP+ <=> 2-Oxoglutarate + CO2 + NADPH + H+ (R00267, EC 1.1.1.42). Catalysed by isocitrate dehydrogenase: H4N61_11180.
NADP+ => NADPH. 6-Phospho-D-gluconate + NADP+ <=> D-Ribulose 5-phosphate + CO2 + NADPH + H+ (R01528, EC 1.1.1.44). Catalysed by 6-phosphogluconate dehydrogenase: gndA (H4N61_10935).
NADP+ => NADPH. beta-D-Glucose 6-phosphate + NADP+ <=> D-Glucono-1,5-lactone 6-phosphate + NADPH + H+ (R02736, EC 1.1.1.363, 1.1.1.49). Catalysed by glucose-6-phosphate 1-dehydrogenase: zwf (H4N61_02230).
L-Ornithine => Putrescine. L-Ornithine <=> Putrescine + CO2 (R00670, EC 4.1.1.17). Catalysed by ornithine decarboxylase: H4N61_10165.

Modules complete in this genome
Glutathione biosynthesis, glutamate => glutathione (M00118)
